Arginine and proline metabolism in Bacteroides fluxus YIT 12057
Subsystem of EMBL GEMs Bacteroides fluxus YIT 12057, a genome-scale metabolic model of Bacteroides fluxus YIT 12057. It holds 19 reactions and 13 genes.
The model file names no subsystems; reactions are grouped by the subsystem or pathway that their identifiers have in BiGG, VMH, KEGG or MetaCyc, so a group may be only a fragment of its pathway.

reaction | equation | compartment | EC | gene rule | PMID
ACODA: Acetylornithine deacetylase | N2-Acetyl-L-ornithine + H2O => Acetate + Ornithine | cytosol | 3.5.1.16 | HMPREF9446_RS14440 | -
OCBT: Ornithine carbamoyltransferase | Carbamoyl phosphate + Ornithine <=> L-Citrulline + H+ + Phosphate | cytosol | 2.1.3.3 | HMPREF9446_RS14865 | -
ARGSS: Argininosuccinate synthase | L-Aspartate + ATP + L-Citrulline => AMP + N(omega)-(L-Arginino)succinate + H+ + Diphosphate | cytosol | 6.3.4.5 | HMPREF9446_RS14990 | -
ARGSL: Argininosuccinate lyase | N(omega)-(L-Arginino)succinate <=> L-Arginine + Fumarate | cytosol | 4.3.2.1 | argH | -
ARGDC: Arginine decarboxylase | L-Arginine + H+ => Agmatine + CO2 | cytosol | 4.1.1.19 | speA | -
ACOTA: Acetylornithine transaminase | N2-Acetyl-L-ornithine + 2-Oxoglutarate <=> N-Acetyl-L-glutamate 5-semialdehyde + L-Glutamate | cytosol | 2.6.1.11 | HMPREF9446_RS14980 | -
AGPR: N-acetyl-g-glutamyl-phosphate reductase | N-Acetyl-L-glutamate 5-semialdehyde + NADP+ + Phosphate <=> N-Acetyl-L-glutamyl 5-phosphate + H+ + NADPH | cytosol | 1.2.1.38 | argC | -
NACODA: N-acetylornithine deacetylase | N-Acetyl-L-glutamate 5-semialdehyde + H2O => Acetate + L-Glutamate 5-semialdehyde | cytosol | - | HMPREF9446_RS14440 | -
G5SADs: L-glutamate 5-semialdehyde dehydratase (spontaneous) | L-Glutamate 5-semialdehyde => 1-Pyrroline-5-carboxylate + H+ + H2O | cytosol | - | none (spontaneous) | -
P5CR: Pyrroline-5-carboxylate reductase | 1-Pyrroline-5-carboxylate + 2 H+ + NADPH => NADP+ + L-Proline | cytosol | 1.5.1.2 | proC | -
P5CRx: Pyrroline-5-carboxylate reductase(nadh) | 1-Pyrroline-5-carboxylate + 2 H+ + NADH => NAD+ + L-Proline | cytosol | 1.5.99.8 | proC | -
ACGS: N-acetylglutamate synthase | Acetyl-CoA + L-Glutamate => N-Acetyl-L-glutamate + CoA + H+ | cytosol | 2.3.1.1 | - | -
ACGK: Acetylglutamate kinase | N-Acetyl-L-glutamate + ATP => N-Acetyl-L-glutamyl 5-phosphate + ADP | cytosol | 2.7.2.8 | WP_039969737.1 | -
GLU5K: Glutamate 5-kinase | ATP + L-Glutamate => ADP + L-Glutamate 5-phosphate | cytosol | 2.7.2.11 | proB | -
G5SD: Glutamate-5-semialdehyde dehydrogenase | L-Glutamate 5-phosphate + H+ + NADPH => L-Glutamate 5-semialdehyde + NADP+ + Phosphate | cytosol | 1.2.1.41 | HMPREF9446_RS14875 | -
G5SD2: Glutamate 5 semialdehyde dehydrogenase | L-Glutamate 5-phosphate + H+ + NADH => L-Glutamate 5-semialdehyde + NAD+ + Phosphate | cytosol | 1.2.1.41 | HMPREF9446_RS14875 | -
AMPTASEPG: Aminopeptidase (pro-gly) | H2O + L-Prolinylglycine => Glycine + L-Proline | cytosol | - | HMPREF9446_RS06815 | -
ARGDCpp: Arginine decarboxylase | L-Arginine + H+ => Agmatine + CO2 | periplasm | 4.1.1.19 | speA | -
CBPS: Carbamoyl-phosphate synthase (glutamine-hydrolysing) | 2 ATP + L-Glutamine + H2O + Bicarbonate => 2 ADP + Carbamoyl phosphate + L-Glutamate + 2 H+ + Phosphate | cytosol | 6.3.5.5 | carB | -

Genes: WP_039969737.1, HMPREF9446_RS14440, HMPREF9446_RS14980, argC, HMPREF9446_RS06815, speA, argH, HMPREF9446_RS14990, carB, HMPREF9446_RS14875, proB, HMPREF9446_RS14865, proC